One subsystem of Lactobacillus murinus ASF361 (Tjmoutinho/Lactobacillus), a genome-scale metabolic model of Ligilactobacillus murinus ASF361: 9 reactions and 6 genes.
The model file names no subsystems; reactions are grouped by the subsystem or pathway that their identifiers have in BiGG, VMH, KEGG or MetaCyc, so a group may be only a fragment of its pathway.

1. sn-Glycero-3-phosphocholine glycerophosphohydrolase, EC 3.1.4.2, 3.1.4.46
   H2O + Glycerophosphocholine → H+ + Glycerol-3-phosphate + Choline  (cytosol)
   Genes: 1235801_._4_._peg_._473

2. sn-Glycerol-3-phosphate:NADP+ 2-oxidoreductase, EC 1.1.1.94
   NADP + Glycerol-3-phosphate ⇌ NADPH + H+ + Glycerone-phosphate  (cytosol)
   Genes: 1235801_._4_._peg_._1904 or 1235801_._4_._peg_._1904

3. sn-Glycerol-3-phosphate:NAD+ 2-oxidoreductase, EC 1.1.1.8, 1.1.1.94
   NAD + Glycerol-3-phosphate ⇌ NADH + H+ + Glycerone-phosphate  (cytosol)
   Genes: 1235801_._4_._peg_._1904 or 1235801_._4_._peg_._1904

4. Acyl-CoA:glycerone-phosphate O-acyltransferase, EC 2.3.1.42
   Glycerone-phosphate + Acyl-CoA ⇌ CoA + Acylglycerone phosphate  (cytosol)
   Genes: 1235801_._4_._peg_._1057

5. CTP:sn-glycerol-3-phosphate cytidylyltransferase, EC 2.7.7.39
   CTP + Glycerol-3-phosphate → PPi + CDPglycerol  (cytosol)

6. ATP:choline phosphotransferase, EC 2.7.1.32
   ATP + Choline ⇌ ADP + H+ + Phosphocholine  (cytosol)
   Genes: 1235801_._4_._peg_._306

7. CTP:ethanolamine-phosphate cytidylyltransferase, EC 2.7.7.14
   CTP + Phosphoethanolamine ⇌ PPi + CDPethanolamine  (cytosol)
   Genes: 1235801_._4_._peg_._19

8. sn-Glycero-3-phosphoethanolamine glycerophosphohydrolase, EC 3.1.4.2, 3.1.4.46
   H2O + Glycerophosphoethanolamine → H+ + Glycerol-3-phosphate + Aminoethanol  (cytosol)
   Genes: 1235801_._4_._peg_._473

9. ethanolamine ammonia-lyase (acetaldehyde-forming), EC 4.3.1.7
   Aminoethanol → NH3 + Acetaldehyde  (cytosol)
   Genes: 1235801_._4_._peg_._525

Genes: 1235801_._4_._peg_._525, 1235801_._4_._peg_._1904, 1235801_._4_._peg_._473, 1235801_._4_._peg_._19, 1235801_._4_._peg_._306, 1235801_._4_._peg_._1057

Subsystem: Glycerophospholipid metabolism